model_spneumoniaeR6 (BioSystemsUM/biomeneco): Citrate cycle (TCA cycle)
Organism: an organism or community that the file does not name
4 reactions and 4 genes.

1. Acetyl-CoA+EnzymeN6-(dihydrolipoyl)lysine<=>CoA+[Dihydrolipoyllysine-residueacetyltransferase]S-acetyldihydrolipoyllysine, EC 2.3.1.12
   Enzyme N6-(dihydrolipoyl)lysine + Acetyl-CoA ⇌ CoA + [Dihydrolipoyllysine-residue acetyltransferase] S-acetyldihydrolipoyllysine  (inlasmic)
   Genes: acoC

2. EnzymeN6-(dihydrolipoyl)lysine+NAD+<=>EnzymeN6-(lipoyl)lysine+NADH+H+, EC 1.8.1.4
   Enzyme N6-(dihydrolipoyl)lysine + NAD+ ⇌ NADH + H+ + Enzyme N6-(lipoyl)lysine  (inlasmic)
   Genes: acoL

3. 2-(alpha-Hydroxyethyl)thiaminediphosphate+EnzymeN6-(lipoyl)lysine=>[Dihydrolipoyllysine-residueacetyltransferase]S-acetyldihydrolipoyllysine+Thiamindiphosphate, EC 1.2.4.1
   2-(alpha-Hydroxyethyl)thiamine diphosphate + Enzyme N6-(lipoyl)lysine → Thiamin diphosphate + [Dihydrolipoyllysine-residue acetyltransferase] S-acetyldihydrolipoyllysine  (inlasmic)

4. Pyruvate+Thiamindiphosphate=>2-(alpha-Hydroxyethyl)thiaminediphosphate+CO2, EC 1.2.4.1, 2.2.1.6, 4.1.1.1
   Thiamin diphosphate + Pyruvate → 2-(alpha-Hydroxyethyl)thiamine diphosphate + CO2  (inlasmic)
   Genes: ilvH or ilvB

Genes: ilvH, ilvB, acoC, acoL